Path2Models BMID000000140297: Tryptophan metabolism
Organism: Oligotropha carboxidovorans (strain ATCC 49405 / DSM 1227 / OM5)
21 reactions and 23 genes.
The model assigns no subsystems; reactions are grouped by the KEGG pathway of their KEGG reaction, so a group may be only a fragment of its pathway. Arrows are two-way because the pipeline did not curate directions.

reaction | equation | compartment | EC | gene rule | PMID
(S)-3-Hydroxybutanoyl-CoA hydro-lyase | H2O + crotonoyl-CoA(4-) <-> (S)-3-hydroxybutanoyl-CoA(4-) | intracellular | 4.2.1.-, 4.2.1.116, 4.2.1.17, 4.2.1.55 | OCAR_5223 or MetaCyc_GJPZ_1189_MONOMER or MetaCyc_GJPZ_1295_MONOMER or MetaCyc_GJPZ_1371_MONOMER or MetaCyc_GJPZ_1960_MONOMER | -
(S)-3-Hydroxybutanoyl-CoA:NAD+ oxidoreductase | H(+) + NADH(2-) + acetoacetyl-CoA(4-) <-> (S)-3-hydroxybutanoyl-CoA(4-) + NAD(+) | intracellular | 1.1.1.157, 1.1.1.211, 1.1.1.35 | OCAR_5223 or OCAR_4755 | -
2-oxoadipate dehydrogenase complex | CoA + 2-oxoadipate(2-) + NAD(+) <-> NADH(2-) + CO(2) + glutaryl-CoA(5-) | intracellular | 1.2.1.52, 1.2.4.2, 1.8.1.4, 2.3.1.61 | OCAR_4582 | -
Glutaryl-CoA:(acceptor) 2,3-oxidoreductase (decarboxylating) | CO(2) + crotonoyl-CoA(4-) + a reduced electron-transfer flavoprotein <-> Electron-transferring flavoprotein + glutaryl-CoA(5-) | intracellular | 1.3.8.6, 1.3.99.7 | OCAR_6920 | -
L-tryptophan:oxygen 2-oxidoreductase (decarboxylating) | dioxygen + L-tryptophan zwitterion <-> CO(2) + H2O + indole-3-acetamide | intracellular | 1.13.12.3 | - | -
Indole-3-acetamide hydro-lyase | indole-3-acetamide <-> indole-3-acetonitrile + H2O | intracellular | 4.2.1.84 | MetaCyc_GJPZ_1271_MONOMER | -
3-Indoleacetonitrile aminohydrolase | H(+) + indole-3-acetonitrile + 2 H2O <-> H(+) + NH4(+) + indole-3-acetate | intracellular | 3.5.5.1 | MetaCyc_GJPZ_1271_MONOMER | -
Indole-3-acetaldehyde:NAD+ oxidoreductase | H2O + indole-3-acetaldehyde + NAD(+) <-> 2 H(+) + NADH(2-) + indole-3-acetate | intracellular | 1.2.1.3 | OCAR_5100 or MetaCyc_GJPZ_2863_MONOMER | -
Indole-3-acetamide amidohydrolase | H2O + indole-3-acetamide <-> NH4(+) + indole-3-acetate | intracellular | 3.5.1.4 | MetaCyc_GJPZ_621_MONOMER or MetaCyc_GJPZ_664_MONOMER or MetaCyc_GJPZ_2261_MONOMER or MetaCyc_GJPZ_2736_MONOMER or MetaCyc_GJPZ_406_MONOMER | -
5-Hydroxykynurenamine:oxygen oxidoreductase(deaminating)(flavin-containing) | H2O + 5-hydroxykynurenamine + dioxygen <-> NH4(+) + H2O + hydrogen peroxide + quinoline-4,6-diol | intracellular | 1.4.3.4 | OCAR_4306 | -
3-Hydroxykynurenamine:oxygen oxidoreductase(deaminating)(flavin-containing) | dioxygen + 3-Hydroxykynurenamine <-> NH4(+) + hydrogen peroxide + quinoline-4,8-diol | intracellular | 1.4.3.4 | OCAR_4306 | -
5-Hydroxytryptamine:oxygen oxidoreductase(deaminating)(flavin-containing) | H(+) + H2O + serotonin + dioxygen <-> H(+) + (5-hydroxyindol-3-yl)acetaldehyde + NH4(+) + hydrogen peroxide | intracellular | 1.4.3.21, 1.4.3.22, 1.4.3.4 | OCAR_4306 | -
5-Hydroxyindoleacetaldehyde:NAD+ oxidoreductase | 2 H(+) + NADH(2-) + (5-hydroxyindol-3-yl)acetate <-> (5-hydroxyindol-3-yl)acetaldehyde + H2O + NAD(+) | intracellular | 1.2.1.3 | OCAR_5100 or MetaCyc_GJPZ_2863_MONOMER | -
5-hydroxyindoleacetaldehyde:oxygen oxidoreductase | H(+) + (5-hydroxyindol-3-yl)acetate + hydrogen peroxide <-> (5-hydroxyindol-3-yl)acetaldehyde + H2O + dioxygen | intracellular | 1.2.3.1 | OCAR_5100 | -
R02670 | 2 H(+) + 2 hydrogen peroxide + 2 superoxide + Cinnavalininate <-> 2 3-hydroxyanthranilate + 4 dioxygen | intracellular | 1.11.1.21, 1.11.1.6 | OCAR_4500 | -
Tryptamine:oxygen oxidoreductase(deaminating) | H(+) + H2O + dioxygen + tryptaminium <-> H(+) + NH4(+) + hydrogen peroxide + indole-3-acetaldehyde | intracellular | 1.4.3.21, 1.4.3.22, 1.4.3.4 | OCAR_4306 | -
Acetyl-CoA:acetyl-CoA C-acetyltransferase | CoA + acetoacetyl-CoA(4-) <-> 2 acetyl-CoA(4-) | intracellular | 2.3.1.16, 2.3.1.9 | OCAR_4107 or OCAR_4991 or OCAR_5222 or OCAR_7442 | -
N-Formylanthranilate amidohydrolase | H2O + N-formylanthranilate <-> H(+) + anthranilate + formate | intracellular | 3.5.1.9 | OCAR_6853 | -
N-Formyl-L-kynurenine amidohydrolase | H(+) + L-kynurenine zwitterion + formate <-> N-formyl-L-kynurenine zwitterion + H2O | intracellular | 3.5.1.9 | OCAR_6853 | -
Aryl-formylamine amidohydrolase | H2O + 5-hydroxy-N-formylkynurenine <-> H(+) + 5-hydroxy-L-kynurenine + formate | intracellular | 3.5.1.9 | OCAR_6853 | -
R04293 | H2O + quinolinate(2-) <-> cis,cis-2-amino-3-(3-oxoprop-1-enyl)but-2-enedioate | intracellular | - | - | -

Genes: OCAR_5223, OCAR_4755, MetaCyc_GJPZ_1189_MONOMER, MetaCyc_GJPZ_1295_MONOMER, MetaCyc_GJPZ_1371_MONOMER, MetaCyc_GJPZ_1960_MONOMER, OCAR_4107, OCAR_4991, OCAR_5222, OCAR_7442, OCAR_6920, OCAR_4500, OCAR_4306, OCAR_6853, OCAR_4582, OCAR_5100, MetaCyc_GJPZ_2863_MONOMER, MetaCyc_GJPZ_1271_MONOMER, MetaCyc_GJPZ_621_MONOMER, MetaCyc_GJPZ_664_MONOMER, MetaCyc_GJPZ_2261_MONOMER, MetaCyc_GJPZ_2736_MONOMER, MetaCyc_GJPZ_406_MONOMER